A KEGG organism pathway
Organism: Acidovorax sp. FHTAMBA (Prokaryotes > Bacteria > Betaproteobacteria > Acidovorax)
Genes are placed on KEGG's reference pathway by orthology. The organism may not use every step.
Only part of this genome's gene assignments is listed here.

## Reaction sequence 1 (genes listed for only part of it)
1) UMP <=> UDP. ATP + UMP <=> ADP + UDP (R00158, EC 2.7.4.22). Catalysed by uridylate kinase: pyrH (AAFF19_15615).
2) UDP <=> UTP. ATP + UDP <=> ADP + UTP (R00156, EC 2.7.4.6). Catalysed by nucleoside-diphosphate kinase: ndk (AAFF19_15935).
3) UTP => CTP. Reaction R00571 or R00573.
4) CTP <=> CDP. ATP + CDP <=> ADP + CTP (R00570, EC 2.7.4.6). Catalysed by nucleoside-diphosphate kinase: ndk.

## Further reactions
  L-Glutamine => Carbamoyl phosphate. 2 ATP + L-Glutamine + HCO3- + H2O <=> 2 ADP + Orthophosphate + L-Glutamate + Carbamoyl phosphate (R00575, EC 6.3.5.5). Catalysed by carbamoyl-phosphate synthase large subunit: carB (AAFF19_15535); carbamoyl-phosphate synthase small subunit: carA (AAFF19_15545).
  Orotate + 5-Phospho-alpha-D-ribose 1-diphosphate <=> Orotidine 5'-phosphate. Orotidine 5'-phosphate + Diphosphate <=> Orotate + 5-Phospho-alpha-D-ribose 1-diphosphate (R01870, EC 2.4.2.10). Catalysed by orotate phosphoribosyltransferase: pyrE (AAFF19_02745).
  Orotidine 5'-phosphate => UMP. Orotidine 5'-phosphate <=> UMP + CO2 (R00965, EC 4.1.1.23). Catalysed by orotidine-5'-phosphate decarboxylase: pyrF (AAFF19_00205).
  dUDP <=> dUTP. ATP + dUDP <=> ADP + dUTP (R02331, EC 2.7.4.6). Catalysed by nucleoside-diphosphate kinase: ndk.
  dTMP => dTDP. ATP + dTMP <=> ADP + dTDP (R02094, EC 2.7.4.9). Catalysed by dTMP kinase: tmk (AAFF19_13895).
  dTDP <=> dTTP. ATP + dTDP <=> ADP + dTTP (R02093, EC 2.7.4.6). Catalysed by nucleoside-diphosphate kinase: ndk.
  Uracil => UMP. UMP + Diphosphate <=> Uracil + 5-Phospho-alpha-D-ribose 1-diphosphate (R00966, EC 2.4.2.9). Catalysed by uracil phosphoribosyltransferase: upp (AAFF19_12895).
  UMP => Uridine. UMP + H2O <=> Uridine + Orthophosphate (R00963, EC 3.1.3.5). Catalysed by 5'/3'-nucleotidase: surE (AAFF19_15965).
  dUMP => dUDP. ATP + dUMP <=> ADP + dUDP (R02098, EC 2.7.4.9). Catalysed by dTMP kinase: tmk.
  dUMP => Deoxyuridine. dUMP + H2O <=> Deoxyuridine + Orthophosphate (R02102, EC 3.1.3.5). Catalysed by 5'/3'-nucleotidase: surE.
  dTMP => Thymidine. dTMP + H2O <=> Thymidine + Orthophosphate (R01569, EC 3.1.3.5). Catalysed by 5'/3'-nucleotidase: surE.
  CMP => Cytidine. CMP + H2O <=> Cytidine + Orthophosphate (R00511, EC 3.1.3.5). Catalysed by 5'/3'-nucleotidase: surE.
  dCDP <=> dCTP. ATP + dCDP <=> ADP + dCTP (R02326, EC 2.7.4.6). Catalysed by nucleoside-diphosphate kinase: ndk.
  dCMP => Deoxycytidine. dCMP + H2O <=> Deoxycytidine + Orthophosphate (R01664, EC 3.1.3.5). Catalysed by 5'/3'-nucleotidase: surE.
  2'-Deoxy-5-hydroxymethylcytidine-5'-diphosphate => 2'-Deoxy-5-hydroxymethylcytidine-5'-triphosphate. 2'-Deoxy-5-hydroxymethylcytidine-5'-diphosphate + ATP <=> 2'-Deoxy-5-hydroxymethylcytidine-5'-triphosphate + ADP (R00139, EC 2.7.4.6). Catalysed by nucleoside-diphosphate kinase: ndk.
  dCTP => dUTP. dCTP + H2O <=> dUTP + Ammonia (R02325, EC 3.5.4.13). Catalysed by dCTP deaminase: dcd (AAFF19_17905).
  3'-UMP => Uridine. 3'-UMP + H2O <=> Uridine + Orthophosphate (R01877, EC 3.1.3.6). Catalysed by 5'/3'-nucleotidase: surE.
  3'-CMP => Cytidine. 3'-CMP + H2O <=> Cytidine + Orthophosphate (R02370, EC 3.1.3.6). Catalysed by 5'/3'-nucleotidase: surE.

Name of this pathway: Pyrimidine metabolism - Acidovorax sp. FHTAMBA
KEGG pathway acix00240
Class: Metabolism > Nucleotide metabolism
